De Novo Triacylglycerol Biosynthesis TG(i-21:0/i-18:0/20:0) (SMP0148607, PW150276)

Organism: Mus musculus
Category: Metabolite Pathway / Metabolic
Propagated by homology from PW042317

Reactions among these elements
1. Dihydroxyacetone phosphate + NADH => Glycerol 3-phosphate + NAD; catalysed by Glycerol-3-phosphate dehydrogenase [NAD(+)], cytoplasmic (Gpd1)
2. Isoheneicosanoyl-CoA + Glycerol 3-phosphate => Coenzyme A + LysoPA(i-21:0/0:0); catalysed by Glycerol-3-phosphate acyltransferase (Gpam)
3. LysoPA(i-21:0/0:0) + Isooctadecanoyl-CoA => Coenzyme A + PA(i-21:0/i-18:0); catalysed by 1-Acyl-sn-glycerol-3-phosphate acyltransferase (Agpat2)
4. PA(i-21:0/i-18:0) + Water => DG(i-21:0/i-18:0/0:0) + Phosphate; catalysed by Phosphatidate phosphatase (Lpin1)
5. DG(i-21:0/i-18:0/0:0) + Eicosanoyl-CoA => TG(i-21:0/i-18:0/20:0) + Coenzyme A; catalysed by Diacylglycerol O-acyltransferase

Proteins
Glycerol-3-phosphate dehydrogenase [NAD(+)], cytoplasmic (Gpd1, P13707)

Metabolites
Coenzyme A; DG(i-21:0/i-18:0/0:0); Dihydroxyacetone phosphate; Eicosanoyl-CoA; Glycerol 3-phosphate; Hydrogen Ion; Isoheneicosanoyl-CoA; Isooctadecanoyl-CoA; LysoPA(i-21:0/0:0); NAD; NADH; PA(i-21:0/i-18:0); Phosphate; TG(i-21:0/i-18:0/20:0); Water

Description
A triglyceride (TG, triacylglycerol, TAG, or triacylglyceride) is an ester derived from glycerol and three fatty acids. Triglycerides are the main constituents of body fat in humans and other animals, as well as vegetable fat. They are also present in the blood to enable the bidirectional transference of adipose fat and blood glucose from the liver, and are a major component of human skin oils. (Wikipedia) De novo biosynthesis of triglycerides is also known as the phosphatidic acid pathway, and it is mainly associated with the liver and adipose tissue. All membrane-localized enzymes are coloured dark green in the image. First, dihydroxyacetone phosphate (or glycerone phosphate) from glycolysis is used by the cytosolic enzyme glycerol-3-phosphate dehydrogenase [NAD(+)] to synthesize sn-glycerol 3-phosphate. Second, the mitochondrial outer membrane enzyme glycerol-3-phosphate acyltransferase esterifies an acyl-group to the sn-1 position of sn-glycerol 3-phosphate to form 1-acyl-sn-glycerol 3-phosphate (lysophosphatidic acid or LPA). The next three steps are localized to the endoplasmic reticulum membrane. The enzyme 1-acyl-sn-glycerol-3-phosphate acyltransferase converts LPA into phosphatidic acid (1,2-diacyl-sn-glycerol 3-phosphate) by esterifying an acyl-group to the sn-2 position of the glycerol backbone. Next, magnesium-dependent phosphatidate phosphatase catalyzes the conversion of phosphatidic acid into diacylglycerol. Last, the enzyme diacylglycerol O-acyltransferase synthesizes triacylglycerol from diacylglycerol and a fatty acyl-CoA.

References
PMID 3027100, PMID 3755721, PMID 3015943, PMID 1721057, PMID 16682971, PMID 16141072, PMID 9299423, PMID 14656967, PMID 15367102, PMID 11792863, PMID 11138012, PMID 9789033